SRR9222262.asm1 (Gibbons-Lab/2021_microbiome_course_data): Xylan Metabolism
Organism: an organism or community that the file does not name
4 reactions and 2 genes.
The model file names no subsystems; reactions are grouped by the subsystem or pathway that their identifiers have in BiGG, VMH, KEGG or MetaCyc, so a group may be only a fragment of its pathway.

reaction | equation | compartment | EC | gene rule | PMID
Alpha-glucuronidase, de-branching xylan | H2O + Xylan (4 backbone units, 1 glcur side chain) <-> D-Glucuronate + Xylotetraose | cytosol | - | - | -
Exo-xylosidase | 3 H2O + Xylotetraose <-> 4 D-Xylose | cytosol | - | k141_67_125 or k141_77_13 | -
Exo-xylosidase | 2 H2O + Xylotriose <-> 3 D-Xylose | cytosol | - | k141_67_125 or k141_77_13 | -
Exo-xylosidase | H2O + Xylobiose <-> 2 D-Xylose | cytosol | - | k141_67_125 or k141_77_13 | -

Genes: k141_67_125, k141_77_13